4_gapfilling_aucome (AuReMe/MeneVal): cob(II)yrinate a,c-diamide biosynthesis I (early cobalt insertion)
Organism: an organism or community that the file does not name
3 reactions and 4 genes.

1. Siroheme synthase
   S-adenosyl-L-methionine + uroporphyrinogen-III → H+ + S-adenosyl-L-homocysteine + precorrin-1  (cytosol)
   Genes: (c2197) or (c4722) or (c4144) or (c4263)

2. Putative uroporphyrin-III C-methyltransferase
   S-adenosyl-L-methionine + precorrin-1 → S-adenosyl-L-homocysteine + precorrin-2  (cytosol)
   Genes: (c4722) or (c4144) or (c2197) or (c4263)

3. Siroheme synthase
   NAD+ + precorrin-2 → 2 H+ + sirohydrochlorin + NADH  (cytosol)
   Genes: c4144